Cardiolipin Biosynthesis CL(16:0/18:4(6Z,9Z,12Z,15Z)/22:6(4Z,7Z,10Z,13Z,16Z,19Z)/16:0) (SMP0325898)

Organism: Mus musculus
Category: Metabolite Pathway / Metabolic

Reactions among these elements:
1. Dihydroxyacetone phosphate + NADH => Glycerol 3-phosphate + NAD; catalysed by Glycerol-3-phosphate dehydrogenase [NAD(+)], cytoplasmic (Gpd1)
2. LysoPA(16:0/0:0) + Stearidonoyl-CoA => Coenzyme A + PA(16:0/18:4(6Z,9Z,12Z,15Z)); catalysed by 1-Acyl-sn-glycerol-3-phosphate acyltransferase epsilon

Proteins:
Glycerol-3-phosphate dehydrogenase [NAD(+)], cytoplasmic (Gpd1, P13707); Glycerol-3-phosphate dehydrogenase [NAD(+)], cytoplasmic (Gpd1, Q5DTS5); 1-Acyl-sn-glycerol-3-phosphate acyltransferase epsilon (Agpat5, Q9D1E8); 1-acyl-sn-glycerol-3-phosphate acyltransferase epsilon (Agpat5, Q8CGN6); Phosphatidate cytidylyltransferase 2 (Cds2, Q99L43); Phosphatidate cytidylyltransferase 2 (Cds2, Q6NSU1); CDP-diacylglycerol--glycerol-3-phosphate 3-phosphatidyltransferase, mitochondrial (Pgs1, Q8BHF7); CDP-diacylglycerol--glycerol-3-phosphate 3-phosphatidyltransferase, mitochondrial (Pgs1, Q8R4R7); Phosphatidylglycerophosphatase and protein-tyrosine phosphatase 1 (Ptpmt1, Q66GT5); Phosphatidylglycerophosphatase and protein-tyrosine phosphatase 1 (Ptpmt1, Q9D622); Glycerol-3-phosphate acyltransferase; Cardiolipin synthase

Genes in the diagram:
Gpam, Crls1

Metabolites:
CDP-DG(22:6(4Z,7Z,10Z,13Z,16Z,19Z)/16:0); Coenzyme A; Cytidine monophosphate; Cytidine triphosphate; Dihydroxyacetone phosphate; Glycerol 3-phosphate; Hydrogen Ion; LysoPA(16:0/0:0); NAD; NADH; PA(16:0/18:4(6Z,9Z,12Z,15Z)); PG(16:0/16:0); Phosphate; Pyrophosphate; Stearidonoyl-CoA; Water

Summary:
Cardiolipin (CL) is an important component of the inner mitochondrial membrane where it constitutes about 20% of the total lipid composition. It is essential for the optimal function of numerous enzymes that are involved in mitochondrial energy metabolism (Wikipedia). Cardiolipin biosynthesis occurs mainly in the mitochondria, but there also exists an alternative synthesis route for CDP-diacylglycerol that takes place in the endoplasmic reticulum. This second route may supplement this pathway. All membrane-localized enzymes are coloured dark green in the image. First, dihydroxyacetone phosphate (or glycerone phosphate) from glycolysis is used by the cytosolic enzyme glycerol-3-phosphate dehydrogenase [NAD(+)] to synthesize sn-glycerol 3-phosphate. Second, the mitochondrial outer membrane enzyme glycerol-3-phosphate acyltransferase esterifies an acyl-group to the sn-1 position of sn-glycerol 3-phosphate to form 1-acyl-sn-glycerol 3-phosphate (lysophosphatidic acid or LPA). Third, the enzyme 1-acyl-sn-glycerol-3-phosphate acyltransferase converts LPA into phosphatidic acid (PA or 1,2-diacyl-sn-glycerol 3-phosphate) by esterifying an acyl-group to the sn-2 position of the glycerol backbone. PA is then transferred to the inner mitochondrial membrane to continue cardiolipin synthesis. Fourth, magnesium-dependent phosphatidate cytidylyltransferase catalyzes the conversion of PA into CDP-diacylglycerol. Fifth, CDP-diacylglycerol--glycerol-3-phosphate 3-phosphatidyltransferase synthesizes phosphatidylglycerophosphate (PGP). Sixth, phosphatidylglycerophosphatase and protein-tyrosine phosphatase dephosphorylates PGP to form phosphatidylglycerol (PG). Last, cardiolipin synthase catalyzes the synthesis of cardiolipin by transferring a phosphatidyl group from a second CDP-diacylglycerol to PG. It requires a divalent metal cation cofactor.

References:
PMID 3027100, PMID 3755721, PMID 3015943, PMID 1721057, PMID 16682971, PMID 16141072